Reactions with no subsystem in Klebsiella pneumoniae subsp. pneumoniae MGH 78578
Subsystem of iYL1228 (lolmomarchal/BMI_206_project), a genome-scale metabolic model of Klebsiella pneumoniae subsp. pneumoniae MGH 78578. It holds 1 reaction.

reaction | equation | compartment | EC | gene rule | PMID
__iYL1228__BIOMASS_: Biomass reaction | 0.007 ADP-L-glycero-D-manno-heptose [cytoplasm] + 0.621 L-Alanine [cytoplasm] + 0.306 L-Arginine [cytoplasm] + 0.204 L-Asparagine [cytoplasm] + 0.31 L-Aspartate [cytoplasm] + 71.785 ATP [cytoplasm] + 0.0013 Cardiolipin (tetrahexadecanoyl, n-C16:0) [periplasm] + 0.0004 Cardiolipin (tetrahexadec-9-enoyl, n-C16:1) [periplasm] + 0.0002 Cardiolipin (tetraoctadec-11-enoyl, n-C18:1) [periplasm] + 0.117 CTP [cytoplasm] + 0.078 L-Cysteine [cytoplasm] + 0.017 DATP [cytoplasm] + 0.022 DCTP [cytoplasm] + 0.022 DGTP [cytoplasm] + 0.142 DTDP-L-rhamnose [cytoplasm] + 0.017 DTTP [cytoplasm] + 0.011 D-Glucosamine 6-phosphate [cytoplasm] + 0.251 L-Glutamine [cytoplasm] + 0.304 L-Glutamate [cytoplasm] + 0.539 Glycine [cytoplasm] + 0.124 GTP [cytoplasm] + 66.5191 H2O [cytoplasm] + 0.089 L-Histidine [cytoplasm] + 0.199 L-Isoleucine [cytoplasm] + 0.005 3-Deoxy-D-manno-2-octulosonate [cytoplasm] + 0.383 L-Leucine [cytoplasm] + 0.0204 2,3,2'3'-Tetrakis(beta-hydroxymyristoyl)-D-glucosaminyl-1,6-beta-D-glucosamine 1,4'-bisphosphate [cytoplasm] + 0.239 L-Lysine [cytoplasm] + 0.053 D-Mannose 1-phosphate [cytoplasm] + 0.095 L-Methionine [cytoplasm] + 0.011 Two disacharide linked murein units, pentapeptide crosslinked tetrapeptide (A2pm->D-ala) (middle of chain) [periplasm] + 0.02952 Phosphatidylethanolamine (dihexadecanoyl, n-C16:0) [periplasm] + 0.01148 Phosphatidylethanolamine (dihexadecanoyl, n-C16:0) [cytoplasm] + 0.00936 Phosphatidylethanolamine (dihexadec-9enoyl, n-C16:1) [periplasm] + 0.00364 Phosphatidylethanolamine (dihexadec-9enoyl, n-C16:1) [cytoplasm] + 0.00576 Phosphatidylethanolamine (dioctadec-11-enoyl, n-C18:1) [periplasm] + 0.00224 Phosphatidylethanolamine (dioctadec-11-enoyl, n-C18:1) [cytoplasm] + 0.001015 Phosphatidylglycerol (dihexadecanoyl, n-C16:0) [periplasm] + 0.001185 Phosphatidylglycerol (dihexadecanoyl, n-C16:0) [cytoplasm] + 0.000323 Phosphatidylglycerol (dihexadec-9-enoyl, n-C16:1) [periplasm] + 0.000377 Phosphatidylglycerol (dihexadec-9-enoyl, n-C16:1) [cytoplasm] + 0.000185 Phosphatidylglycerol (dioctadec-11-enoyl, n-C18:1) [periplasm] + 0.000215 Phosphatidylglycerol (dioctadec-11-enoyl, n-C18:1) [cytoplasm] + 0.211 L-Phenylalanine [cytoplasm] + 0.191 L-Proline [cytoplasm] + 0.444 L-Serine [cytoplasm] + 0.265 L-Threonine [cytoplasm] + 0.066 L-Tryptophan [cytoplasm] + 0.0408 Tetradecanoate (n-C14:0) [cytoplasm] + 0.066 L-Tyrosine [cytoplasm] + 0.003 UDPglucose [cytoplasm] + 0.076 UDPgalactose [cytoplasm] + 0.001 UDPgalacturonate [cytoplasm] + 0.107 UTP [cytoplasm] + 0.319 L-Valine [cytoplasm] -> 71.7 ADP [cytoplasm] + 71.7 H+ [cytoplasm] + 71.7 Phosphate [cytoplasm] + 0.51169 Diphosphate [cytoplasm] | several | - | - | -